Terpenoid backbone biosynthesis in Prevotella timonensis 4401737 = DSM 22865 = JCM 15640
Subsystem of AGORA 1.03 Prevotella timonensis 4401737 = DSM 22865 = JCM 15640, a genome-scale metabolic model of Prevotella timonensis 4401737 = DSM 22865 = JCM 15640. It holds 11 reactions and 7 genes.

1. 1-deoxy-D-xylulose 5-phosphate synthase (DXPS), EC 2.2.1.7
   Glyceraldehyde 3-phosphate + H+ + pyruvate → CO2 + 1-deoxy-D-xylulose 5-phosphate  (cytosol)
   Genes: g.207241.CDS.56

2. 1-deoxy-D-xylulose reductoisomerase, reversible (DXPRIr)
   1-deoxy-D-xylulose 5-phosphate + H+ + NADPH ⇌ 2-C-methyl-D-erythritol 4-phosphate + NADP+  (cytosol)
   Genes: g.207241.CDS.1869

3. 2-C-methyl-D-erythritol 4-phosphate cytidylyltransferase (MEPCT), EC 2.7.7.60
   2-C-methyl-D-erythritol 4-phosphate + CTP + H+ → 4-(cytidine 5-diphospho)-2-C-methyl-D-erythritol + Diphosphate  (cytosol)
   Genes: g.207241.CDS.1700

4. 4-(cytidine 5-diphospho)-2-C-methyl-D-erythritol kinase (CDPMEK), EC 2.7.1.148
   4-(cytidine 5-diphospho)-2-C-methyl-D-erythritol + ATP → 2-phospho-4-(cytidine 5-diphospho)-2-C-methyl-D-erythritol + ADP + H+  (cytosol)
   Genes: g.207241.CDS.2725

5. 2-C-methyl-D-erythritol 2,4-cyclodiphosphate synthase (MECDPS), EC 4.6.1.12
   2-phospho-4-(cytidine 5-diphospho)-2-C-methyl-D-erythritol → 2-C-methyl-D-erythritol 2,4-cyclodiphosphate + CMP  (cytosol)
   Genes: g.207241.CDS.1229

6. 2C-methyl-D-erythritol 2,4 cyclodiphosphate dehydratase (MECDPDH2)
   2-C-methyl-D-erythritol 2,4-cyclodiphosphate + NADH → 1-hydroxy-2-methyl-2-(E)-butenyl 4-diphosphate + H2O + NAD+  (cytosol)
   Genes: g.207241.CDS.1314

7. 1-hydroxy-2-methyl-2-(E)-butenyl 4-diphosphate reductase (dmpp) (DMPPS), EC 1.17.1.2
   1-hydroxy-2-methyl-2-(E)-butenyl 4-diphosphate + H+ + NADH → Dimethylallyl diphosphate + H2O + NAD+  (cytosol)
   Genes: g.207241.CDS.1152

8. 4-hydroxy-3-methylbut-2-enyl diphosphate reductase (NADP), reversible (DMPPS2r)
   1-hydroxy-2-methyl-2-(E)-butenyl 4-diphosphate + H+ + NADPH ⇌ Dimethylallyl diphosphate + H2O + NADP+  (cytosol)
   Genes: g.207241.CDS.1152

9. 1-hydroxy-2-methyl-2-(E)-butenyl 4-diphosphate reductase (ipdp) (IPDPS), EC 1.17.1.2
   1-hydroxy-2-methyl-2-(E)-butenyl 4-diphosphate + H+ + NADH → H2O + Isopentenyl diphosphate + NAD+  (cytosol)
   Genes: g.207241.CDS.1152

10. prenyl transferase (PREN)
   Farnesyl diphosphate + 4 Isopentenyl diphosphate → all-trans-Heptaprenyl diphosphate + 4 Diphosphate  (cytosol)

11. isopentenyl-diphosphateNAD(P)+ oxidoreductase (IPDPS2)
   1-hydroxy-2-methyl-2-(E)-butenyl 4-diphosphate + H+ + NADPH → H2O + Isopentenyl diphosphate + NADP+  (cytosol)
   Genes: g.207241.CDS.1152

Genes: g.207241.CDS.2725, g.207241.CDS.1152, g.207241.CDS.1869, g.207241.CDS.56, g.207241.CDS.1314, g.207241.CDS.1229, g.207241.CDS.1700